Dioxin degradation in Sulfolobus islandicus (strain M.16.4 / Kamchatka #3)
Subsystem of Path2Models BMID000000141507, a genome-scale metabolic model of Sulfolobus islandicus (strain M.16.4 / Kamchatka #3). It holds 1 reaction and 4 genes.
The model assigns no subsystems; reactions are grouped by the KEGG pathway of their KEGG reaction, so a group may be only a fragment of its pathway. Arrows are two-way because the pipeline did not curate directions.

reaction | equation | compartment | EC | gene rule | PMID
MNXR353_i: acetaldehyde:NAD+ oxidoreductase (CoA-acetylating) | H(+) + NADH(2-) + acetyl-CoA(4-) ⇌ CoA + acetaldehyde + NAD(+) | intracellular | 1.2.1.10 | MetaCyc_GI01_441_MONOMER or MetaCyc_GI01_1047_MONOMER or MetaCyc_GI01_2250_MONOMER or MetaCyc_GI01_2330_MONOMER | -

Genes: MetaCyc_GI01_441_MONOMER, MetaCyc_GI01_1047_MONOMER, MetaCyc_GI01_2250_MONOMER, MetaCyc_GI01_2330_MONOMER